One subsystem of AAA028E20Balanced (celawson87/reverseEcology), a genome-scale metabolic model of an organism or community that the file does not name: 3 reactions and 3 genes.

- N-Acetyl-D-glucosamine1-phosphate + UTP <-> PPi + UDP-N-acetylglucosamine in the cytoplasm. UTP:N-acetyl-alpha-D-glucosamine-1-phosphate uridylyltransferase (EC 2.7.7.23), encoded by AAA028E20_AnnotatedGenome.CDS.1267 and AAA028E20_AnnotatedGenome.CDS.1267.
- Phosphoenolpyruvate + UDP-N-acetylglucosamine <-> H+ + Phosphate + UDP-N-acetylglucosamine enolpyruvate in the cytoplasm. Phosphoenolpyruvate:UDP-N-acetyl-D-glucosamine (EC 2.5.1.7), encoded by AAA028E20_AnnotatedGenome.CDS.935.
- NADP + UDP-MurNAc <-> H+ + NADPH + UDP-N-acetylglucosamine enolpyruvate in the cytoplasm. UDP-N-acetylmuramate:NADP+ oxidoreductase (EC 1.1.1.158), encoded by AAA028E20_AnnotatedGenome.CDS.1338.

Genes: AAA028E20_AnnotatedGenome.CDS.935, AAA028E20_AnnotatedGenome.CDS.1267, AAA028E20_AnnotatedGenome.CDS.1338

Subsystem: Peptidoglycan Biosynthesis|UDP-N-acetylmuramate from Fructose-6-phosphate Biosynthesis|Peptidoglycan Biosynthesis 2